One subsystem of iCN718 strain model 509170.6, a genome-scale metabolic model of Acinetobacter baumannii strain 509170.6: 6 reactions and 7 genes.

- H2O + Selenocystathionine => H+ + Ammonium + Pyruvate + Selenohomocysteine in the cytosol. Selenocystathionine L-homocysteine-lyase (deaminating), cytosol (EC 4.4.1.8), encoded by ABAYE0405.
- H2O + Se-Adenosylselenohomocysteine <=> Adenosine + H+ + Selenohomocysteine in the cytosol. Se-Adenosylselenohomocysteine hydrolase (EC 3.3.1.1), encoded by ABAYE1142.
- H2O + Se-Adenosylselenohomocysteine => Adenosine + Selenohomocysteine in the cytosol. Se-Adenosylselenohomocysteine hydrolase (EC 3.3.1.1), no gene assigned.
- ATP C10H12N5O13P3 + H2O + Selenomethionine => Phosphate + Diphosphate + Se-Adenosylselenomethionine in the cytosol. Selenomethionine adenosyltransferase (EC 2.5.1.6), encoded by ABAYE2118.
- O-Acetyl-L-serine + Selenide => Acetate + 2 H+ + Selenocysteine in the cytosol. O3-Acetyl-L-serine acetate-lyase (adding hydrogen sulfide), cytosol (EC 2.5.1.47), encoded by ABAYE3184 or ABAYE3696.
- ATP C10H12N5O13P3 + H+ + Selenate <=> Adenylylselenate + Diphosphate in the cytosol. Selenate adenylyltransferase (EC 2.7.7.4), encoded by ABAYE2790 and ABAYE2791.

Genes: ABAYE0405, ABAYE2118, ABAYE3184, ABAYE3696, ABAYE2790, ABAYE2791, ABAYE1142

Subsystem: Selenoamino acid metabolism